Legionella_pneumophila_subsp._pneumophila_str._Philadelphia_1_SEED_model (yw595/SEED): Tryptophan synthesis
Organism: Legionella pneumophila subsp. pneumophila str. Philadelphia 1
9 reactions and 8 genes.

- L-Glutamine + Chorismate => Pyruvate + L-Glutamate + H+ + Anthranilate in the cytosol. Chorismate pyruvate-lyase (amino-accepting) (EC 4.1.3.27), encoded by (peg.1575) or (peg.563).
- Anthranilate + PRPP => PPi + N-5-phosphoribosyl-anthranilate in the cytosol. N-(5-Phospho-D-ribosyl)anthranilate:pyrophosphate (EC 2.4.2.18), encoded by peg.1574.
- N-5-phosphoribosyl-anthranilate <=> 1-(2-carboxyphenylamino)-1-deoxyribulose 5-phosphate in the cytosol. N-(5-Phospho-beta-D-ribosyl)anthranilate ketol-isomerase (EC 5.3.1.24), encoded by peg.85.
- H+ + 1-(2-carboxyphenylamino)-1-deoxyribulose 5-phosphate => H2O + CO2 + Indoleglycerol phosphate in the cytosol. 1-(2-Carboxyphenylamino)-1-deoxy-D-ribulose-5-phosphate (EC 4.1.1.48), encoded by peg.1573.
- L-Serine + Indoleglycerol phosphate <=> H2O + L-Tryptophan + Glyceraldehyde3-phosphate in the cytosol. L-Serine hydro-lyase (adding indoleglycerol-phosphate) (EC 4.2.1.20), encoded by peg.86 and peg.87.
- L-Serine + indol <=> H2O + L-Tryptophan in the cytosol. L-Serine hydro-lyase (adding indoleglycerol-phosphate) (EC 4.2.1.122, 4.2.1.20), encoded by peg.86 and peg.87.
- Indoleglycerol phosphate <=> Glyceraldehyde3-phosphate + indol in the cytosol. (1S,2R)-1-C-(indol-3-yl)glycerol 3-phosphate (EC 4.2.1.20), encoded by peg.86 and peg.87.
- phosphoribosylformiminoaicar-phosphate <=> phosphoribulosylformimino-AICAR-phosphate in the cytosol. N-(5'-Phospho-D-ribosylformimino)-5-amino-1- (EC 5.3.1.16), encoded by peg.2164.
- NH3 + Chorismate => H2O + Pyruvate + H+ + Anthranilate in the cytosol. Chorismate pyruvate-lyase (amino-accepting) (EC 4.1.3.27), encoded by (peg.1575) or (peg.563).